Cardiolipin Biosynthesis CL(i-14:0/18:2(9Z,11Z)/21:0/23:0) (SMP0702813)

Organism: Rattus norvegicus
Category: Metabolite Pathway / Metabolic
Propagated by homology from SMP0242279

Description:
Cardiolipin (CL) is an important component of the inner mitochondrial membrane where it constitutes about 20% of the total lipid composition. It is essential for the optimal function of numerous enzymes that are involved in mitochondrial energy metabolism (Wikipedia). Cardiolipin biosynthesis occurs mainly in the mitochondria, but there also exists an alternative synthesis route for CDP-diacylglycerol that takes place in the endoplasmic reticulum. This second route may supplement this pathway. All membrane-localized enzymes are coloured dark green in the image. First, dihydroxyacetone phosphate (or glycerone phosphate) from glycolysis is used by the cytosolic enzyme glycerol-3-phosphate dehydrogenase [NAD(+)] to synthesize sn-glycerol 3-phosphate. Second, the mitochondrial outer membrane enzyme glycerol-3-phosphate acyltransferase esterifies an acyl-group to the sn-1 position of sn-glycerol 3-phosphate to form 1-acyl-sn-glycerol 3-phosphate (lysophosphatidic acid or LPA). Third, the enzyme 1-acyl-sn-glycerol-3-phosphate acyltransferase converts LPA into phosphatidic acid (PA or 1,2-diacyl-sn-glycerol 3-phosphate) by esterifying an acyl-group to the sn-2 position of the glycerol backbone. PA is then transferred to the inner mitochondrial membrane to continue cardiolipin synthesis. Fourth, magnesium-dependent phosphatidate cytidylyltransferase catalyzes the conversion of PA into CDP-diacylglycerol. Fifth, CDP-diacylglycerol--glycerol-3-phosphate 3-phosphatidyltransferase synthesizes phosphatidylglycerophosphate (PGP). Sixth, phosphatidylglycerophosphatase and protein-tyrosine phosphatase dephosphorylates PGP to form phosphatidylglycerol (PG). Last, cardiolipin synthase catalyzes the synthesis of cardiolipin by transferring a phosphatidyl group from a second CDP-diacylglycerol to PG. It requires a divalent metal cation cofactor.

References:
PMID 15057822, PMID 22673903, PMID 15489334, PMID 15632090